scfa_id (SysBioChalmers/nomenclature-toolbox): genome-scale metabolic model of an organism or community that the file does not name
File scfa_id.mat in the GitHub repository SysBioChalmers/nomenclature-toolbox.

The model has 1005 reactions, 958 metabolites and 535 genes. Metabolites by compartment: cytosol 865, extracellular space 93.
The model file names no subsystems; reactions are grouped by the subsystem or pathway that their identifiers have in BiGG, VMH, KEGG or MetaCyc, so a group may be only a fragment of its pathway.

Subsystems (reactions, genes):
- Reactions with no subsystem: 356, 185
- Transport: 100, 92
- Exchange and demand reactions: 96, 0
- Pyrimidine metabolism: 43, 27
- Purine metabolism: 40, 43
- Fatty acid biosynthesis: 24, 8
- Porphyrin and chlorophyll metabolism: 23, 3
- Glycolysis / Gluconeogenesis: 15, 21
- Galactose metabolism: 14, 14
- Phenylalanine, tyrosine and tryptophan biosynthesis: 14, 12
- Cysteine and methionine metabolism: 13, 10
- Glycine, serine and threonine metabolism: 13, 13
- Arginine and proline metabolism: 13, 10
- Amino sugar and nucleotide sugar metabolism: 12, 12
- Pantothenate and CoA biosynthesis: 11, 5
- Terpenoid backbone biosynthesis: 11, 8
- Alanine, aspartate and glutamate metabolism: 10, 15
- Histidine metabolism: 10, 11
- Starch and sucrose metabolism: 10, 9
- Pentose phosphate pathway: 10, 11
- Ubiquinone and other terpenoid-quinone biosynthesis: 10, 1
- Riboflavin metabolism: 9, 1
- Vitamin B6 metabolism: 8, 6
- One carbon pool by folate: 8, 7
- Lysine biosynthesis: 7, 6
- Nicotinate and nicotinamide metabolism: 7, 9
- Tryptophan metabolism: 7, 1
- Streptomycin biosynthesis: 6, 8
- Peptidoglycan biosynthesis: 6, 4
- Citrate cycle (TCA cycle): 5, 3
- Glycerophospholipid metabolism: 5, 4
- Pyruvate metabolism: 5, 6
- Folate biosynthesis: 5, 1
- Nitrogen metabolism: 5, 0
- Thiamine metabolism: 4, 2
- Fructose and mannose metabolism: 3, 4
- D-Glutamine and D-glutamate metabolism: 3, 3
- Valine, leucine and isoleucine degradation: 3, 1
- D-Alanine metabolism: 3, 2
- Phenylalanine metabolism: 3, 4
- Propanoate metabolism: 3, 4
- Carbon fixation in photosynthetic organisms: 3, 3
- Taurine and hypotaurine metabolism: 2, 3
- Glycerolipid metabolism: 2, 5
- Methane metabolism: 2, 2
- Inositol phosphate metabolism: 2, 1
- Glutathione metabolism: 2, 2
- Pentose and glucuronate interconversions: 2, 2
- Glyoxylate and dicarboxylate metabolism: 2, 1
- beta-Alanine metabolism: 2, 0
- superpathway of chorismate metabolism: 2, 0
- Benzoate degradation: 1, 2
- poly(ribitol phosphate) wall teichoic acid biosynthesis I (B. subtilis): 1, 1
- pentose phosphate pathway (oxidative branch) I: 1, 1
- S-adenosyl-L-methionine cycle I: 1, 1
- Aminobenzoate degradation: 1, 1
- glycerol degradation I: 1, 1
- ophiobolin F biosynthesis: 1, 1
- Biosynthesis of siderophore group nonribosomal peptides: 1, 1
- superpathway of phospholipid biosynthesis I (bacteria): 1, 2
- ATP biosynthesis: 1, 5
- sedoheptulose bisphosphate bypass: 1, 1
- superpathway of methylglyoxal degradation: 1, 1
- superpathway of histidine, purine, and pyrimidine biosynthesis: 1, 1
- Synthesis and degradation of ketone bodies: 1, 1
- aerobic respiration I (cytochrome c): 1, 1
- enterobacterial common antigen biosynthesis: 1, 1
- rubber biosynthesis: 1, 1
- Carbon fixation pathways in prokaryotes: 1, 1
- (aminomethyl)phosphonate degradation: 1, 1
- Styrene degradation: 1, 1
- Valine, leucine and isoleucine biosynthesis: 1, 0
- aminopropanol phosphate biosynthesis II: 1, 0
- Tropane, piperidine and pyridine alkaloid biosynthesis: 1, 0
- Lysine degradation: 1, 0
- Toluene degradation: 1, 0
- L-isoleucine degradation I: 1, 0
- Fatty Acid Degradation: 1, 0
- L-leucine degradation I: 1, 0
- hydrogen oxidation II (aerobic, NAD): 1, 0
- Exchange: 1, 0
- Demand: 1, 0

Biomass reaction GramPositiveBiomass auto biomass: 41.2914 ATP + 0.0117547 dCTP + 0.00793966 CoA + 0.193398 L-Arginine + 0.00180606 Stearoyllipoteichoic acid (n=24), linked, D-alanine substituted + 0.00180606 Stearoyllipoteichoic acid (n=24), linked, unsubstituted + 37.16 H2O + 0.0151205 TTP + 0.113498 L-Methionine + 0.267561 L-Alanine + 0.186842 L-Threonine + 0.00793966 NADP + 0.00793966 Pyridoxal phosphate + 0.307716 L-Valine + 0.00793966 Mg + 0.00793966 Menaquinone 8 + 0.0424026 GTP + 0.00793966 ACP + 0.00793966 NAD + 0.0117547 dGTP + 0.148326 L-Aspartate + 0.409331 Glycine + 0.216753 L-Serine + 0.0261242 CTP + 0.161028 L-Proline + 0.00180606 Bactoprenyl diphosphate + 0.00180606 Peptidoglycan polymer (n subunits) + 0.056954 L-Cysteine + 0.261005 L-Glutamate + 0.261005 L-Glutamine + 0.0151205 dATP + 0.00793966 Spermidine + 0.34746 L-Leucine + 0.11104 L-Tyrosine + 0.00180606 Anteisoheptadecanoyllipoteichoic acid (n=24), linked, D-alanine substituted + 0.00180606 Anteisoheptadecanoyllipoteichoic acid (n=24), linked, unsubstituted + 0.323695 L-Lysine + 0.00793966 Tetrahydrofolate + 0.00793966 K+ + Protein biosynthesis + 0.00793966 5-Methyltetrahydrofolate + 0.00180606 Anteisoheptadecanoyllipoteichoic acid (n=24), linked, N-acetyl-D-glucosamine + 0.00793966 10-Formyltetrahydrofolate + 0.0282247 UTP + DNA replication + 0.148326 L-Asparagine + 0.00858713 Isoheptadecanoylcardiolipin (B. subtilis) + 0.00858713 Diisoheptadecanoylphosphatidylglycerol + 0.00793966 FAD + 0.00793966 Putrescine + 0.00180606 Isoheptadecanoyllipoteichoic acid (n=24), linked, unsubstituted + 0.00180606 Isoheptadecanoyllipoteichoic acid (n=24), linked, D-alanine substituted + 0.00858713 Dianteisoheptadecanoylphosphatidylglycerol + 0.00858713 Anteisoheptadecanoylcardiolipin (B. subtilis) + 0.0544956 L-Tryptophan + 0.00180606 Stearoyllipoteichoic acid (n=24), linked, N-acetyl-D-glucosamine + 0.00793966 Riboflavin + RNA transcription + 0.270429 L-Isoleucine + 0.176189 L-Phenylalanine + 0.00858713 Dianteisoheptadecanoylphosphatidylethanolamine + 0.00793966 Ubiquinone-8 + 0.0819482 L-Histidine + 0.00793966 Fe2+ + 0.00793966 fe3 + 0.00793966 Cl- + 0.00793966 Mn2+ + 0.00858713 Diisoheptadecanoylphosphatidylethanolamine + 0.00858713 phosphatidylethanolamine dioctadecanoyl + 0.00793966 Zn2+ + 0.00793966 S-Adenosyl-L-methionine + 0.00180606 Isoheptadecanoyllipoteichoic acid (n=24), linked, N-acetyl-D-glucosamine + 0.00793966 Sulfate + 0.00793966 TPP + 0.00793966 2-Demethylmenaquinone 8 + 0.00793966 Cu2+ + 0.00858713 Stearoylcardiolipin (B. subtilis) + 0.00858713 Phosphatidylglycerol dioctadecanoyl + 0.00180606 Stearoyllipoteichoic acid (n=24), linked, glucose substituted + 0.00793966 Siroheme + 0.00180606 Isoheptadecanoyllipoteichoic acid (n=24), linked, glucose substituted + 0.00180606 glycerol teichoic acid (n=45), linked, glucose substituted + 0.00180606 Anteisoheptadecanoyllipoteichoic acid (n=24), linked, glucose substituted + 0.00793966 Ca2+ + 0.00793966 GSH + 0.00180606 tcam + 0.00793966 Calomide + 0.00793966 Co2+ + 0.00180606 glycerol teichoic acid (n=45), linked, D-ala substituted + 0.00180606 glycerol teichoic acid (n=45), linked, unsubstituted + 0.00793966 Heme => 0.184896 PPi + 41.257 H+ + 41.257 ADP + 41.2491 Phosphate + 0.00722423 Peptidoglycan polymer (n-1 subunits) + 0.00793966 apo-ACP + 0.00793966 Dimethylbenzimidazole + 0.00793966 Cobinamide + Biomass